A KEGG organism pathway
Organism: Rahnella aceris ZF458 (Prokaryotes > Bacteria > Enterobacteria > Rahnella)
Genes are placed on KEGG's reference pathway by orthology. The organism may not use every step.

## Reactions
Methylphosphonate => alpha-D-Ribose 1-methylphosphonate 5-triphosphate. ATP + Methylphosphonate <=> alpha-D-Ribose 1-methylphosphonate 5-triphosphate + Adenine (R10185, EC 2.7.8.37). Catalysed by alpha-D-ribose 1-methylphosphonate 5-triphosphate synthase subunit PhnL: phnL (JHW33_19190); alpha-D-ribose 1-methylphosphonate 5-triphosphate synthase subunit PhnI: JHW33_19205; alpha-D-ribose 1-methylphosphonate 5-triphosphate synthase subunit PhnH: phnH (JHW33_19210); alpha-D-ribose 1-methylphosphonate 5-triphosphate synthase subunit PhnG: phnG (JHW33_19215).
alpha-D-Ribose 1-methylphosphonate 5-triphosphate => alpha-D-Ribose 1-methylphosphonate 5-phosphate. alpha-D-Ribose 1-methylphosphonate 5-triphosphate + H2O <=> alpha-D-Ribose 1-methylphosphonate 5-phosphate + Diphosphate (R10186, EC 3.6.1.63). Catalysed by alpha-D-ribose 1-methylphosphonate 5-triphosphate diphosphatase: phnM (JHW33_19185).
alpha-D-Ribose 1-methylphosphonate 5-phosphate => Methane + alpha-D-Ribose 1,2-cyclic phosphate 5-phosphate. alpha-D-Ribose 1-methylphosphonate 5-phosphate + S-Adenosyl-L-methionine + Reduced acceptor <=> alpha-D-Ribose 1,2-cyclic phosphate 5-phosphate + Methane + L-Methionine + 5'-Deoxyadenosine + Acceptor (R10204, EC 4.7.1.1). Catalysed by alpha-D-ribose 1-methylphosphonate 5-phosphate C-P lyase: JHW33_19200.

The pathway described above: Phosphonate and phosphinate metabolism - Rahnella aceris ZF458
KEGG pathway race00440
Class: Metabolism > Metabolism of other amino acids
